One subsystem of 76856.6 (emmamglass/Bacterial_Pathogens_GENRE_Database), a genome-scale metabolic model of Fusobacterium nucleatum subsp. nucleatum: 37 reactions and 15 genes.
The model file names no subsystems; reactions are grouped by the subsystem or pathway that their identifiers have in BiGG, VMH, KEGG or MetaCyc, so a group may be only a fragment of its pathway.
Identifiers like fnu:FN0409 are KEGG genes, often of other species, which seem to stand in for this genome's matching genes.

reaction | equation | compartment | EC | gene rule | PMID
ACCOACr | H2CO3 + ATP + Acetyl-CoA => ADP + Phosphate + H+ + Malonyl-CoA | cytosol | 6.4.1.2 | fnu:FN0409 or fnu:FN0408 | -
FabD | H+ + Malonyl-CoA + ACP <=> Malonyl-acyl-carrierprotein- + CoA | cytosol | 2.3.1.39, 2.3.1.85, 2.3.1.86 | fnu:FN0149 | -
3-oxo-hexanoyl-[acyl-carrier protein] synthase | Butyryl-ACP + Malonyl-acyl-carrierprotein- <=> CO2 + 3-Oxohexanoyl-[acp] + ACP | cytosol | 2.3.1.179, 2.3.1.180, 2.3.1.41 | fnu:FN0151 | -
3-Hydroxyhexanoyl-[Acyl-Carrier Protein] Reductase | D-3-Hydroxyhexanoyl-[acp] + NADP <=> 3-Oxohexanoyl-[acp] + NADPH | cytosol | 1.1.1.100, 2.3.1.85, 2.3.1.86 | asac:ATHSA_1478 or fnu:FN0494 or pgm:PGRAT_01330 | -
3-oxoacyl-[acyl-carrier-protein] synthase | Myristoyl-ACP + Malonyl-acyl-carrierprotein- <=> CO2 + 3-oxohexadecanoyl-acp + ACP | cytosol | 2.3.1.179, 2.3.1.180, 2.3.1.41 | fnu:FN0151 | -
(3R)-3-Hydroxypalmitoyl-[acyl-carrier-protein]:NADP+ oxidoreductase | R-3-hydroxypalmitoyl-acyl-carrierprotein- + NADP + 2 H+ <=> 3-oxohexadecanoyl-acp + NADPH | cytosol | 1.1.1.100, 2.3.1.85, 2.3.1.86 | asac:ATHSA_1478 or fnu:FN0494 or pgm:PGRAT_01330 | -
3-oxo-decanoyl-[acyl-carrier protein] synthase | Octanoyl-ACP + Malonyl-acyl-carrierprotein- <=> CO2 + 3-oxodecanoyl-acp + ACP | cytosol | 2.3.1.179, 2.3.1.180, 2.3.1.41 | fnu:FN0151 | -
(3R)-3-Hydroxydecanoyl-[acyl-carrier-protein]:NADP+ oxidoreductase | (R)-3-Hydroxydecanoyl-[acyl-carrier protein] + NADP <=> 3-oxodecanoyl-acp + NADPH + H+ | cytosol | 1.1.1.100, 2.3.1.85, 2.3.1.86 | asac:ATHSA_1478 or fnu:FN0494 or pgm:PGRAT_01330 | -
Beta-Ketoacyl-Acp Synthetase | Dodecanoyl-ACP + Malonyl-acyl-carrierprotein- <=> CO2 + 3-oxotetradecanoyl-acp + ACP | cytosol | 2.3.1.179, 2.3.1.180, 2.3.1.41 | fnu:FN0151 | -
3-Oxo-Meristoyl-[Acyl-Carrier Protein] Reductase | NADP + HMA <=> 3-oxotetradecanoyl-acp + NADPH | cytosol | 1.1.1.100, 2.3.1.85, 2.3.1.86 | asac:ATHSA_1478 or fnu:FN0494 or pgm:PGRAT_01330 | -
3-oxo-octanoyl-[acyl-carrier protein] synthase | Hexanoyl-ACP + H+ + Malonyl-acyl-carrierprotein- <=> CO2 + 3-oxooctanoyl-acp + ACP | cytosol | 2.3.1.179, 2.3.1.180, 2.3.1.41 | fnu:FN0151 | -
(3R)-3-Hydroxyoctanoyl-[acyl-carrier-protein]:NADP+ oxidoreductase | (R)-3-Hydroxyoctanoyl-[acyl-carrier protein] + NADP <=> 3-oxooctanoyl-acp + NADPH + H+ | cytosol | 1.1.1.100, 2.3.1.85, 2.3.1.86 | asac:ATHSA_1478 or fnu:FN0494 or pgm:PGRAT_01330 | -
Acetoacetyl-[Acyl-Carrier Protein] Synthase | Acetyl-ACP + Malonyl-acyl-carrierprotein- <=> CO2 + Acetoacetyl-ACP + ACP | cytosol | 2.3.1.179, 2.3.1.180, 2.3.1.41 | fnu:FN0151 | -
(3R)-3-Hydroxybutanoyl-[acyl-carrier protein]:NADP+ oxidoreductase | (R)-3-Hydroxybutanoyl-[acyl-carrier protein] + NADP <=> Acetoacetyl-ACP + NADPH | cytosol | 1.1.1.100, 2.3.1.85, 2.3.1.86 | asac:ATHSA_1478 or fnu:FN0494 or pgm:PGRAT_01330 | -
3-oxo-dodecanoyl-[acyl-carrier protein] synthase | Decanoyl-ACP + Malonyl-acyl-carrierprotein- <=> CO2 + 3-oxododecanoyl-acp + ACP | cytosol | 2.3.1.179, 2.3.1.180, 2.3.1.41 | fnu:FN0151 | -
3-Oxo-Dodecanoyl-[Acyl-Carrier Protein] Reductase | D-3-Hydroxydodecanoyl-[acp] + NADP <=> 3-oxododecanoyl-acp + NADPH | cytosol | 1.1.1.100, 2.3.1.85, 2.3.1.86 | asac:ATHSA_1478 or fnu:FN0494 or pgm:PGRAT_01330 | -
3-Oxoacyl-[Acyl-Carrier-Protein] Synthase Homolog | hexadecanoyl-acp + H+ + Malonyl-acyl-carrierprotein- <=> CO2 + ACP + 3-Oxostearoyl-[acp] | cytosol | 2.3.1.-, 2.3.1.179, 2.3.1.41 | fnu:FN0151 | -
[Acyl-Carrier-Protein] Acetyltransferase | CoA + H+ + hexadecanoyl-acp <=> Palmitoyl-CoA + ACP | cytosol | - | - | -
3-oxoacyl-[acyl-carrier-protein] reductase | 3-Oxostearoyl-[acp] + NADPH + H+ <=> 3-Hydroxystearoyl-[acp] + NADP | cytosol | 1.1.1.100 | asac:ATHSA_1478 or fnu:FN0494 or pgm:PGRAT_01330 | -
3-Hydroxyacyl-Thioester Dehydratase | 3-Hydroxystearoyl-[acp] <=> H2O + (2E)-Octadecenoyl-[acp] | cytosol | 4.2.1.- | fnu:FN0594 | -
Trans-Octadec-2-Enoyl-[Acyl-Carrier-Protein] Reductase | Stearoyl-[acyl-carrier protein] + NAD <=> (2E)-Octadecenoyl-[acp] + NADH + H+ | cytosol | 1.3.1.-, 1.3.1.9 | fnu:FN0174 | -
2enoyl-acp reductase (c4:0) | NAD + Butyryl-ACP <=> But-2-enoyl-[acyl-carrier protein] + NADH + 2 H+ | cytosol | 1.3.1.9, 2.3.1.86 | fnu:FN0174 | -
Crotonoyl-[Acyl-Carrier-Protein] Hydratase | (R)-3-Hydroxybutanoyl-[acyl-carrier protein] <=> H2O + But-2-enoyl-[acyl-carrier protein] | cytosol | 4.2.1.58 | fnu:FN0594 | -
C-acyltransferase(decarboxylating, oxoacyl- and enoyl-reducing) | NAD + Myristoyl-ACP <=> (2E)-Tetradecenoyl-[acp] + NADH + 2 H+ | cytosol | 1.3.1.9, 2.3.1.86 | fnu:FN0174 | -
Fatty-Acid Synthase | HMA <=> H2O + (2E)-Tetradecenoyl-[acp] | cytosol | 2.3.1.85, 2.3.1.86, 4.2.1.59 | fnu:FN0594 | -
Trans Dodec-2-Enoyl-[Acp] Reductase | NAD + Dodecanoyl-ACP <=> (2E)-Dodecenoyl-[acp] + NADH + 2 H+ | cytosol | 1.3.1.9, 2.3.1.86 | fnu:FN0174 | -
Fatty-Acid Synthase | D-3-Hydroxydodecanoyl-[acp] <=> H2O + (2E)-Dodecenoyl-[acp] | cytosol | 2.3.1.85, 2.3.1.86, 4.2.1.58 | fnu:FN0594 | -
2enoyl-acp reductase (c16:0) | NAD + hexadecanoyl-acp <=> (2E)-Hexadecenoyl-[acp] + NADH + H+ | cytosol | 1.3.1.9, 2.3.1.86 | fnu:FN0174 | -
Fatty-Acid Synthase | 2 H+ + R-3-hydroxypalmitoyl-acyl-carrierprotein- <=> H2O + (2E)-Hexadecenoyl-[acp] | cytosol | 2.3.1.85, 2.3.1.86, 4.2.1.61 | fnu:FN0594 | -
Trans Oct-2-Enoyl-[Acp] Reductase | NAD + Octanoyl-ACP <=> (2E)-Octenoyl-[acp] + NADH + H+ | cytosol | 1.3.1.9, 2.3.1.86 | fnu:FN0174 | -
Fatty-Acid Synthase | (R)-3-Hydroxyoctanoyl-[acyl-carrier protein] <=> H2O + (2E)-Octenoyl-[acp] | cytosol | 2.3.1.85, 2.3.1.86, 4.2.1.58 | fnu:FN0594 | -
2enoyl-acp reductase (c10:0) | NAD + Decanoyl-ACP <=> NADH + 2 H+ + (2E)-Decenoyl-[acp] | cytosol | 1.3.1.9, 2.3.1.86 | fnu:FN0174 | -
decenoyl-[acyl-carrier-protein] delta2-trans-delta3-cis-isomerase | (2E)-Decenoyl-[acp] <=> cis-3-Decenoyl-[acyl-carrier protein] | cytosol | 5.3.3.14 | fmo:C4N19_04935 | -
Fatty-Acid Synthase | (R)-3-Hydroxydecanoyl-[acyl-carrier protein] <=> H2O + H+ + (2E)-Decenoyl-[acp] | cytosol | 2.3.1.85, 2.3.1.86, 4.2.1.58 | fnu:FN0594 | -
Trans Hex-2-Enoyl-[Acp]-Reductase | NAD + Hexanoyl-ACP <=> (2E)-Hexenoyl-[acp] + NADH + H+ | cytosol | 1.3.1.9, 2.3.1.86 | fnu:FN0174 | -
Fatty-Acid Synthase | D-3-Hydroxyhexanoyl-[acp] <=> H2O + (2E)-Hexenoyl-[acp] | cytosol | 2.3.1.85, 2.3.1.86, 4.2.1.58 | fnu:FN0594 | -
Acyl-Coenzyme A Ligase | Palmitate + ATP + CoA => PPi + AMP + H+ + Palmitoyl-CoA | cytosol | 6.2.1.3 | eyy:EGYY_03190 or fnu:FN1122 or bgm:CAL15_20670 or fnu:FN0867 or cdy:F3K33_18190 | -

Genes: fnu:FN0409, fnu:FN0408, fmo:C4N19_04935, fnu:FN0149, asac:ATHSA_1478, fnu:FN0494, pgm:PGRAT_01330, fnu:FN0151, fnu:FN0174, eyy:EGYY_03190, fnu:FN1122, bgm:CAL15_20670, fnu:FN0867, cdy:F3K33_18190, fnu:FN0594

Subsystem: Fatty acid biosynthesis